Cardiolipin Biosynthesis CL(i-12:0/i-20:0/i-15:0/i-16:0) (SMP0053818, PW054726)

Organism: Homo sapiens
Category: Disease

Description
Cardiolipin (CL) is an important component of the inner mitochondrial membrane where it constitutes about 20% of the total lipid composition. It is essential for the optimal function of numerous enzymes that are involved in mitochondrial energy metabolism. (Wikipedia) Cardiolipin biosynthesis occurs mainly in the mitochondria, but there also exists an alternative synthesis route for CDP-diacylglycerol that takes place in the endoplasmic reticulum. This second route may supplement this pathway. All membrane-localized enzymes are coloured dark green in the image. First, dihydroxyacetone phosphate (or glycerone phosphate) from glycolysis is used by the cytosolic enzyme glycerol-3-phosphate dehydrogenase [NAD(+)] to synthesize sn-glycerol 3-phosphate. Second, the mitochondrial outer membrane enzyme glycerol-3-phosphate acyltransferase esterifies an acyl-group to the sn-1 position of sn-glycerol 3-phosphate to form 1-acyl-sn-glycerol 3-phosphate (lysophosphatidic acid or LPA). Third, the enzyme 1-acyl-sn-glycerol-3-phosphate acyltransferase converts LPA into phosphatidic acid (PA or 1,2-diacyl-sn-glycerol 3-phosphate) by esterifying an acyl-group to the sn-2 position of the glycerol backbone. PA is then transferred to the inner mitochondrial membrane to continue cardiolipin synthesis. Fourth, magnesium-dependent phosphatidate cytidylyltransferase catalyzes the conversion of PA into CDP-diacylglycerol. Fifth, CDP-diacylglycerol--glycerol-3-phosphate 3-phosphatidyltransferase synthesizes phosphatidylglycerophosphate (PGP). Sixth, phosphatidylglycerophosphatase and protein-tyrosine phosphatase dephosphorylates PGP to form phosphatidylglycerol (PG). Last, cardiolipin synthase catalyzes the synthesis of cardiolipin by transferring a phosphatidyl group from a second CDP-diacylglycerol to PG. It requires a divalent metal cation cofactor. Newly synthesized cardiolipins undergo remodeling, a process carried out by the enzyme tafazzin. A mutated tafazzin gene disrupts this post-synthetic remodeling and causes Barth syndrome (BTHS), an X-linked human disease (PMID: 16973164). BTHS patients seem to lack acyl specificity and consequently, many potential cardiolipin species can exist (PMID: 16226238).

Proteins
Phosphatidate cytidylyltransferase 2 (CDS2, O95674); Cardiolipin synthase (CRLS1, Q9UJA2); CDP-diacylglycerol--glycerol-3-phosphate 3-phosphatidyltransferase, mitochondrial (PGS1, Q32NB8); Glycerol-3-phosphate acyltransferase 1, mitochondrial (GPAM, Q9HCL2); Glycerol-3-phosphate dehydrogenase [NAD(+)], cytoplasmic (GPD1, P21695); Phosphatidylglycerophosphatase and protein-tyrosine phosphatase 1 (PTPMT1, Q8WUK0); 1-acyl-sn-glycerol-3-phosphate acyltransferase epsilon (AGPAT5, Q9NUQ2)

Metabolites
CDP-DG(i-12:0/i-20:0); CDP-DG(i-15:0/i-16:0); CL(i-12:0/i-20:0/i-15:0/i-16:0); Coenzyme A; Cytidine monophosphate; Cytidine triphosphate; Dihydroxyacetone phosphate; Glycerol 3-phosphate; Hydrogen Ion; Isododecanoyl-CoA; Isoeicosanoyl-CoA; LPA(i-12:0/0:0); NAD; NADH; PA(i-12:0/i-20:0); PG(i-12:0/i-20:0); PGP(i-12:0/i-20:0); Phosphate; Pyrophosphate; Water

Reactions and transport
1. NADH + Dihydroxyacetone phosphate + Hydrogen Ion => NAD + Glycerol 3-phosphate; enzyme: Glycerol-3-phosphate dehydrogenase [NAD(+)], cytoplasmic (GPD1)
2. Isododecanoyl-CoA + Glycerol 3-phosphate => Coenzyme A + LPA(i-12:0/0:0); enzyme: Glycerol-3-phosphate acyltransferase 1, mitochondrial (GPAM)
3. LPA(i-12:0/0:0) + Isoeicosanoyl-CoA => Coenzyme A + PA(i-12:0/i-20:0); enzyme: 1-acyl-sn-glycerol-3-phosphate acyltransferase epsilon (AGPAT5)
4. Cytidine triphosphate + PA(i-12:0/i-20:0) => CDP-DG(i-12:0/i-20:0) + Pyrophosphate; enzyme: Phosphatidate cytidylyltransferase 2 (CDS2); EC 2.7.7.41
5. CDP-DG(i-12:0/i-20:0) + Glycerol 3-phosphate => Cytidine monophosphate + PGP(i-12:0/i-20:0); enzyme: CDP-diacylglycerol--glycerol-3-phosphate 3-phosphatidyltransferase, mitochondrial (PGS1); EC 2.7.8.5
6. Water + PGP(i-12:0/i-20:0) => Phosphate + PG(i-12:0/i-20:0); enzyme: Phosphatidylglycerophosphatase and protein-tyrosine phosphatase 1 (PTPMT1)
7. CDP-DG(i-15:0/i-16:0) + PG(i-12:0/i-20:0) => CL(i-12:0/i-20:0/i-15:0/i-16:0) + Cytidine monophosphate; enzyme: Cardiolipin synthase (CRLS1)

Linked pathways
Glycolysis via Dihydroxyacetone phosphate

References
PMID 16678169, PMID 21173190, PMID 22409430, PMID 18238778, PMID 16460752, PMID 24549054, PMID 7772607, PMID 14702039, PMID 17974005